Lactobacillus plantarum strain A3 (Tjmoutinho/Lactobacillus): Phenylalanine metabolism
Organism: Lactiplantibacillus plantarum
3 reactions and 4 genes.
The model file names no subsystems; reactions are grouped by the subsystem or pathway that their identifiers have in BiGG, VMH, KEGG or MetaCyc, so a group may be only a fragment of its pathway.

1. 2-phenylacetamide amidohydrolase, EC 3.5.1.4
   H2O + H+ + 2-Phenylacetamide ⇌ NH3 + PACT  (cytosol)
   Genes: 1590_._339_._peg_._731

2. acetaldehyde:NAD+ oxidoreductase (CoA-acetylating), EC 1.2.1.10
   NAD + CoA + Acetaldehyde ⇌ NADH + Acetyl-CoA + H+  (cytosol)
   Genes: 1590_._339_._peg_._1065 or 1590_._339_._peg_._1661

3. L-Phenylalanine:2-oxoglutarate aminotransferase, EC 2.6.1.1, 2.6.1.5, 2.6.1.57
   2-Oxoglutarate + L-Phenylalanine ⇌ L-Glutamate + Phenylpyruvate  (cytosol)
   Genes: 1590_._339_._peg_._2879